SRR9220428.asm1 (Gibbons-Lab/2021_microbiome_course_data): Cell Envelope Biosynthesis, Cellulose Metabolism
Organism: an organism or community that the file does not name
3 reactions and 5 genes.
The model file names no subsystems; reactions are grouped by the subsystem or pathway that their identifiers have in BiGG, VMH, KEGG or MetaCyc, so a group may be only a fragment of its pathway.

1. Cellulose synthase  UDP forming
   H2O [cytosol] + 4 UDPglucose [cytosol] => Cellulose (n=4 repeating units) [periplasm] + 4 H+ [cytosol] + 4 UDP [cytosol]
   Genes: k141_57_14 and k141_57_16 and k141_57_17

2. Endo 1 4 D glucanase cellolose
   Cellulose (n=4 repeating units) + H2O => 2 Cellobiose  (periplasm)
   Genes: k141_57_15

3. Beta glucosidase  periplasmic
   Cellobiose + H2O => 2 D-Glucose  (periplasm)
   Genes: k141_9_79